Folate Metabolism in an organism or community that the file does not name
Subsystem of E. coli iJR904 (bioasp/meneco-pp), a genome-scale metabolic model of an organism or community that the file does not name. It holds 7 reactions.
The model file names no subsystems; reactions are grouped by the subsystem or pathway that their identifiers have in BiGG, VMH, KEGG or MetaCyc, so a group may be only a fragment of its pathway.

reaction | equation | compartment | EC | gene rule | PMID
Aminomethyltransferase | 5-Formyltetrahydrofolate + H+ → 5,10-Methenyltetrahydrofolate + H2O | cytosol | 2.1.2.10 | - | -
Methenyltetrahydrofolate cyclohydrolase | H2O + 5,10-Methenyltetrahydrofolate ⇌ 10-Formyltetrahydrofolate + H+ | cytosol | 1.5.1.15, 3.5.4.9 | - | -
Methylenetetrahydrofolate dehydrogenase (NADP) | 5,10-Methylenetetrahydrofolate + NADP+ ⇌ 5,10-Methenyltetrahydrofolate + NADPH | cytosol | 1.5.1.5 | - | -
Formate-tetrahydrofolate ligase | ATP C10H12N5O13P3 + Formate + 5,6,7,8-Tetrahydrofolate → ADP C10H12N5O10P2 + 10-Formyltetrahydrofolate + Phosphate | cytosol | 6.3.4.3 | - | -
Glycolaldehyde dehydrogenase | Glycolaldehyde + H2O + NAD+ → 2 H+ + Glycolate C2H3O3 + NADH | cytosol | 1.2.1.21 | - | -
Glycine Cleavage System | Glycine + NAD+ + 5,6,7,8-Tetrahydrofolate → CO2 + 5,10-Methylenetetrahydrofolate + Ammonium + NADH | cytosol | 1.4.4.2, 1.8.1.4, 2.1.2.10 | - | -
5,10-methylenetetrahydrofolate reductase (NADH) | 2 H+ + 5,10-Methylenetetrahydrofolate + NADH → NAD+ + 5-Methyltetrahydrofolate | cytosol | 1.5.1.20 | - | -